urea degradation I in an organism or community that the file does not name
Subsystem of ccme_p (ZOROLOLO/Chroococcidiopsis_GEM), a genome-scale metabolic model of an organism or community that the file does not name. It holds 3 reactions and 2 genes.

- ATP + Urea + H2CO3 -> Phosphate + H+ + ADP + Allophanate in the cytosol. Urea:carbon-dioxide ligase (ADP-forming) (EC 6.3.4.6), encoded by NZ_CP083761_1_1294.
- 2 H+ + Carbamate <-> CO2 + NH3 in the cytosol. carbamate hydro-lyase (EC 4.2.1.104), encoded by NZ_CP083761_1_3852.
- H2O + CO2 + ATP + Urea -> Phosphate + 2 H+ + ADP + Allophanate in the cytosol. Urea carboxylase (EC 6.3.4.6), encoded by NZ_CP083761_1_1294.

Genes: NZ_CP083761_1_1294, NZ_CP083761_1_3852